anaerobic energy metabolism (invertebrates, cytosol) in an organism or community that the file does not name
Subsystem of B_producta (DriesClose/Validation-PaRMMoSaHN), a genome-scale metabolic model of an organism or community that the file does not name. It holds 17 reactions and 4 genes.

1. ATP:pyruvate 2-O-phosphotransferase (rxn00148_c0), EC 2.7.1.40
   H+ + ADP + Phosphoenolpyruvate => Pyruvate + ATP  (cytosol)
   Genes: OCPOBL_28815
   KEGG R00200; MetaNetX MNXR103371

2. L-Alanine:2-oxoglutarate aminotransferase (rxn00191_c0), EC 2.6.1.2
   2-Oxoglutarate + L-Alanine <=> Pyruvate + L-Glutamate  (cytosol)
   Genes: OCPOBL_02380
   KEGG R00258; MetaNetX MNXR95698

3. L-Aspartate:2-oxoglutarate aminotransferase (rxn00260_c0), EC 2.6.1.1
   2-Oxoglutarate + L-Aspartate <=> L-Glutamate + Oxaloacetate  (cytosol)
   Genes: OCPOBL_02380 or OCPOBL_04985
   KEGG R00355; MetaNetX MNXR96079

4. L-Phenylalanine:2-oxoglutarate aminotransferase (rxn00493_c0), EC 2.6.1.1, 2.6.1.57, 2.6.1.27
   2-Oxoglutarate + L-Phenylalanine <=> L-Glutamate + Phenylpyruvate  (cytosol)
   Genes: OCPOBL_02380 or OCPOBL_04985
   MetaNetX MNXR102631

5. L-Tyrosine:2-oxoglutarate aminotransferase (rxn00527_c0), EC 2.6.1.1
   2-Oxoglutarate + L-Tyrosine <=> L-Glutamate + p-hydroxyphenylpyruvate  (cytosol)
   Genes: OCPOBL_02380 or OCPOBL_04985
   KEGG R00734; MetaNetX MNXR105000

6. L-Cysteine:2-oxoglutarate aminotransferase (rxn00647_c0), EC 2.6.1.1
   2-Oxoglutarate + L-Cysteine <=> L-Glutamate + Mercaptopyruvate  (cytosol)
   Genes: OCPOBL_02380 or OCPOBL_04985
   KEGG R00895, R00896; MetaNetX MNXR96990

7. L-Cysteate:2-oxoglutarate aminotransferase (rxn01757_c0), EC 2.6.1.1
   2-Oxoglutarate + L-Cysteate <=> L-Glutamate + 3-Sulfopyruvate  (cytosol)
   Genes: OCPOBL_02380 or OCPOBL_04985
   KEGG R02433; MetaNetX MNXR95161

8. 3-Sulfino-L-alanine:2-oxoglutarate aminotransferase (rxn01906_c0), EC 2.6.1.1
   2-Oxoglutarate + 3-Sulfinoalanine <=> L-Glutamate + 3-Sulfinopyruvate  (cytosol)
   Genes: OCPOBL_02380 or OCPOBL_04985
   KEGG R02619; MetaNetX MNXR107620

9. L-erythro-4-Hydroxyglutamate:2-oxoglutarate aminotransferase (rxn15507_c0), EC 2.6.1.1
   2-Oxoglutarate + (2S,4R)-2-amino-4-hydroxypentanedioate <=> L-Glutamate + (2R)-2-hydroxy-4-oxopentanedioate  (cytosol)
   Genes: OCPOBL_02380 or OCPOBL_04985

10. alanine racemase (rxn00283_c0), EC 5.1.1.10, 5.1.1.1
   L-Alanine <=> D-Alanine  (cytosol)
   Genes: OCPOBL_08440
   KEGG R00401; MetaNetX MNXR95693

11. GTP:pyruvate 2-O-phosphotransferase (rxn00304_c0), EC 2.7.1.40
   H+ + Phosphoenolpyruvate + GDP => Pyruvate + GTP  (cytosol)
   Genes: OCPOBL_28815
   KEGG R00430; MetaNetX MNXR100460

12. CTP:pyruvate 2-O-phosphotransferase (rxn00411_c0), EC 2.7.1.40
   H+ + Phosphoenolpyruvate + CDP => Pyruvate + CTP  (cytosol)
   Genes: OCPOBL_28815
   KEGG R00572; MetaNetX MNXR103373

13. UTP:pyruvate 2-O-phosphotransferase (rxn00460_c0), EC 2.7.1.40
   H+ + UDP + Phosphoenolpyruvate => Pyruvate + UTP  (cytosol)
   Genes: OCPOBL_28815
   KEGG R00659; MetaNetX MNXR103372

14. ITP:pyruvate 2-O-phosphotransferase (rxn00517_c0), EC 2.7.1.40
   H+ + Phosphoenolpyruvate + IDP => Pyruvate + ITP  (cytosol)
   Genes: OCPOBL_28815
   KEGG R00724; MetaNetX MNXR103374

15. dATP:pyruvate 2-O-phosphotransferase (rxn00840_c0), EC 2.7.1.40
   H+ + Phosphoenolpyruvate + dADP => Pyruvate + dATP  (cytosol)
   Genes: OCPOBL_28815
   KEGG R01138; MetaNetX MNXR97145

16. dGTP:pyruvate 2-O-phosphotransferase (rxn01354_c0), EC 2.7.1.40
   H+ + Phosphoenolpyruvate + dGDP => Pyruvate + dGTP  (cytosol)
   Genes: OCPOBL_28815
   KEGG R01858; MetaNetX MNXR95613

17. NTP:pyruvate O2-phosphotransferase (rxn01667_c0), EC 2.7.1.40
   H+ + Phosphoenolpyruvate + NDP => Pyruvate + NTP  (cytosol)
   Genes: OCPOBL_28815
   KEGG R02320; MetaNetX MNXR107441